Citrate cycle (TCA cycle) in an organism or community that the file does not name
Subsystem of gimme_rna_output (diCenzo-GC/Tn-Core), a genome-scale metabolic model of an organism or community that the file does not name. It holds 12 reactions and 10 genes.
The model file names no subsystems; reactions are grouped by the subsystem or pathway that their identifiers have in BiGG, VMH, KEGG or MetaCyc, so a group may be only a fragment of its pathway.

- NADP + Isocitrate ⇌ H+ + NADPH + Oxalosuccinate in the cytosol. Isocitrate:NADP+ oxidoreductase (decarboxylating) (EC 1.1.1.42), encoded by smc00480. PROTEIN_ASSOCIATION:icd;KEGG_RID:R01899;PROTEIN_CLASS:1.1.1.42
- H+ + Oxalosuccinate → CO2 + 2-Oxoglutarate in the cytosol. Oxalosuccinate:NADP+ oxidoreductase (decarboxylating) (EC 1.1.1.42, 4.1.1.-), encoded by smc00480. PROTEIN_ASSOCIATION:icd;KEGG_RID:R00268;PROTEIN_CLASS:1.1.1.42
- H+ + 2-Oxoglutarate + TPP → CO2 + 3-Carboxy-1-hydroxypropyl-ThPP in the cytosol. 2-Oxoglutarate:Thiamin diphosphate 2-oxidoreductase(decarboxylating (EC 1.2.4.2), encoded by smc02482. PROTEIN_ASSOCIATION:sucA;KEGG_RID:R00621;PROTEIN_CLASS:1.2.4.2
- Lipoamide + 3-Carboxy-1-hydroxypropyl-ThPP → TPP + S-Succinyldihydrolipoamide in the cytosol. 3-Carboxy-1-hydroxypropyl-ThPP:lipoamde (EC 1.2.4.2), encoded by smc02482. PROTEIN_ASSOCIATION:sucA;KEGG_RID:R03316;PROTEIN_CLASS:1.2.4.2
- NAD + L-Malate ⇌ H+ + NADH + Oxaloacetate in the cytosol. (S)-malate:NAD+ oxidoreductase (EC 1.1.1.299, 1.1.1.37), encoded by smc02479. PROTEIN_ASSOCIATION:mdh;KEGG_RID:R00342;PROTEIN_CLASS:1.1.1.37
- Acetyl-CoA + H2O + Oxaloacetate → H+ + CoA + Citrate in the cytosol. Citrate oxaloacetate-lyase ((pro-3S)-CH2COO- -> acetyl-CoA) (EC 2.3.3.1, 2.3.3.16, 2.3.3.3), encoded by smc02087. PROTEIN_ASSOCIATION:gltA;KEGG_RID:R00351;PROTEIN_CLASS:2.3.3.1
- Citrate ⇌ H2O + cis-Aconitate in the cytosol. citrate hydro-lyase (EC 4.2.1.3, 4.2.1.4), encoded by smc03846. PROTEIN_ASSOCIATION:acnA;KEGG_RID:R01325;PROTEIN_CLASS:4.2.1.3
- Isocitrate ⇌ H2O + cis-Aconitate in the cytosol. isocitrate hydro-lyase (EC 4.2.1.3), encoded by smc03846. PROTEIN_ASSOCIATION:acnA;KEGG_RID:R01900;PROTEIN_CLASS:4.2.1.3
- ATP + H2CO3 + Pyruvate ⇌ H+ + ADP + Phosphate + Oxaloacetate in the cytosol. Pyruvate:carbon-dioxide ligase (ADP-forming) (EC 6.4.1.1), encoded by smc03895. PROTEIN_ASSOCIATION:pyc;KEGG_RID:R00344;PROTEIN_CLASS:6.4.1.1
- L-Malate ⇌ Fumarate + H2O in the cytosol. (S)-Malate hydro-lyase (EC 4.2.1.2), encoded by smc00149. PROTEIN_ASSOCIATION:fumC;KEGG_RID:R01082;PROTEIN_CLASS:4.2.1.2
- ATP + CoA + Succinate ⇌ ADP + Phosphate + Succinyl-CoA in the cytosol. Succinate:CoA ligase (ADP-forming) (EC 6.2.1.5), encoded by smc02480 and smc02481. PROTEIN_ASSOCIATION:(sucC and sucD);KEGG_RID:R00405;PROTEIN_CLASS:6.2.1.4
- Dihydrolipoamide + Succinyl-CoA → CoA + S-Succinyldihydrolipoamide in the cytosol. succinyl-CoA:enzyme N6-(dihydrolipoyl)lysine S-succinyltransferase (EC 2.3.1.61), encoded by smc02483 and smc02482. PROTEIN_ASSOCIATION:(sucB and sucA);KEGG_RID:R02570;PROTEIN_CLASS:2.3.1.61 Closed in the default model.